NL_bin_36_pep (JianfengLiu1/Biohydrogen_GEMs_iMeta): Glutathione metabolism
Organism: an organism or community that the file does not name
3 reactions and 1 gene.
The model file names no subsystems; reactions are grouped by the subsystem or pathway that their identifiers have in BiGG, VMH, KEGG or MetaCyc, so a group may be only a fragment of its pathway.

1. Glutathione peroxidase, EC 1.11.1.9
   2 Reduced glutathione + Hydrogen peroxide → Oxidized glutathione + 2 H2O  (extracellular space)
   Genes: NL_bin_36_GM000087
   Rhea 16833, 16834; KEGG R00274; MetaNetX MNXR100446

2. Glutathione peridoxase, EC 1.11.1.9
   2 Reduced glutathione + Hydrogen peroxide → Oxidized glutathione + 2 H2O  (cytosol)
   Genes: NL_bin_36_GM000087
   Rhea 16833, 16834; KEGG R00274; MetaNetX MNXR100446

3. Glutathione hydralase (periplasmic), EC 3.4.19.13
   Reduced glutathione + H2O → Cys Gly + L-Glutamate  (cytosol)
   Rhea 28807, 28808; KEGG R00494; MetaNetX MNXR100136